Cardiolipin Biosynthesis CL(10:0/15:0/a-15:0/a-25:0) (SMP0177970)

Organism: Homo sapiens
Category: Metabolite Pathway / Metabolic

Summary:
Cardiolipin (CL) is an important component of the inner mitochondrial membrane where it constitutes about 20% of the total lipid composition. It is essential for the optimal function of numerous enzymes that are involved in mitochondrial energy metabolism (Wikipedia). Cardiolipin biosynthesis occurs mainly in the mitochondria, but there also exists an alternative synthesis route for CDP-diacylglycerol that takes place in the endoplasmic reticulum. This second route may supplement this pathway. All membrane-localized enzymes are coloured dark green in the image. First, dihydroxyacetone phosphate (or glycerone phosphate) from glycolysis is used by the cytosolic enzyme glycerol-3-phosphate dehydrogenase [NAD(+)] to synthesize sn-glycerol 3-phosphate. Second, the mitochondrial outer membrane enzyme glycerol-3-phosphate acyltransferase esterifies an acyl-group to the sn-1 position of sn-glycerol 3-phosphate to form 1-acyl-sn-glycerol 3-phosphate (lysophosphatidic acid or LPA). Third, the enzyme 1-acyl-sn-glycerol-3-phosphate acyltransferase converts LPA into phosphatidic acid (PA or 1,2-diacyl-sn-glycerol 3-phosphate) by esterifying an acyl-group to the sn-2 position of the glycerol backbone. PA is then transferred to the inner mitochondrial membrane to continue cardiolipin synthesis. Fourth, magnesium-dependent phosphatidate cytidylyltransferase catalyzes the conversion of PA into CDP-diacylglycerol. Fifth, CDP-diacylglycerol--glycerol-3-phosphate 3-phosphatidyltransferase synthesizes phosphatidylglycerophosphate (PGP). Sixth, phosphatidylglycerophosphatase and protein-tyrosine phosphatase dephosphorylates PGP to form phosphatidylglycerol (PG). Last, cardiolipin synthase catalyzes the synthesis of cardiolipin by transferring a phosphatidyl group from a second CDP-diacylglycerol to PG. It requires a divalent metal cation cofactor.

Proteins:
Glycerol-3-phosphate dehydrogenase [NAD(+)], cytoplasmic (GPD1, P21695); 1-Acyl-sn-glycerol-3-phosphate acyltransferase epsilon (AGPAT5, Q9NUQ2); Phosphatidate cytidylyltransferase 2 (CDS2, O95674); CDP-diacylglycerol--glycerol-3-phosphate 3-phosphatidyltransferase, mitochondrial (PGS1, Q32NB8); Phosphatidylglycerophosphatase and protein-tyrosine phosphatase 1 (PTPMT1, Q8WUK0); Cardiolipin synthase (CRLS1, Q9UJA2); Glycerol-3-phosphate acyltransferase

Genes in the diagram:
GPAM

Metabolites:
CDP-DG(10:0/15:0); CDP-DG(a-15:0/a-25:0); Coenzyme A; Cytidine monophosphate; Cytidine triphosphate; Decanoyl-CoA; Dihydroxyacetone phosphate; Glycerol 3-phosphate; Hydrogen Ion; LysoPA(10:0/0:0); NAD; NADH; PA(10:0/15:0); Pentadecanoyl-CoA; PG(16:0/16:0); PGP(10:0/15:0); Phosphate; Pyrophosphate; Water

Reactions among these elements:
1. Dihydroxyacetone phosphate + NADH => Glycerol 3-phosphate + NAD; enzyme: Glycerol-3-phosphate dehydrogenase [NAD(+)], cytoplasmic (GPD1)
2. Decanoyl-CoA + Glycerol 3-phosphate => Coenzyme A + LysoPA(10:0/0:0); enzyme: Glycerol-3-phosphate acyltransferase (GPAM), glycerol-3-phosphate acyltransferase
3. LysoPA(10:0/0:0) + Pentadecanoyl-CoA => Coenzyme A + PA(10:0/15:0); enzyme: 1-Acyl-sn-glycerol-3-phosphate acyltransferase epsilon

References:
PMID 16678169, PMID 21173190, PMID 22409430, PMID 18238778, PMID 16460752, PMID 24549054, PMID 7772607, PMID 14702039, PMID 17974005